Citric Acid Cycle in Escherichia coli str. K-12 substr. MG1655
Subsystem of m9-EX_glcr_e:10.0-EX_leu__L_e:10.0Context_Model (extrevaro/e-merlin), a genome-scale metabolic model of Escherichia coli str. K-12 substr. MG1655. It holds 11 reactions and 15 genes.
The model file names no subsystems; reactions are grouped by the subsystem or pathway that their identifiers have in BiGG, VMH, KEGG or MetaCyc, so a group may be only a fragment of its pathway.

reaction | equation | compartment | EC | gene rule | PMID
FUM: Fumarase | Fumarate + H2O <=> L-Malate | cytosol | 4.2.1.2 | fumC [b1611] or fumA [b1612] or fumB [b4122] | -
MDH: Malate dehydrogenase | L-Malate + Nicotinamide adenine dinucleotide <=> H+ + Nicotinamide adenine dinucleotide - reduced + Oxaloacetate | cytosol | 1.1.1.299, 1.1.1.37 | mdh [b3236] | -
CS: Citrate synthase | Acetyl-CoA + H2O + Oxaloacetate => Citrate + Coenzyme A + H+ | cytosol | 2.3.3.1, 2.3.3.16, 2.3.3.3 | gltA [b0720] | -
ACONTa: Aconitase (half-reaction A, Citrate hydro-lyase) | Citrate <=> Cis-Aconitate + H2O | cytosol | 4.2.1.3 | acnB [b0118] or acnA [b1276] | -
ACONTb: Aconitase (half-reaction B, Isocitrate hydro-lyase) | Cis-Aconitate + H2O <=> Isocitrate | cytosol | 4.2.1.3 | acnB [b0118] or acnA [b1276] | -
ICDHyr: Isocitrate dehydrogenase (NADP) | Isocitrate + Nicotinamide adenine dinucleotide phosphate <=> 2-Oxoglutarate + CO2 + Nicotinamide adenine dinucleotide phosphate - reduced | cytosol | 1.1.1.42 | icd [b1136] | -
CITL: Citrate lyase | Citrate => Acetate + Oxaloacetate | cytosol | 4.1.3.6 | citX [b0614] and citF [b0615] and citE [b0616] and citD [b0617] | -
MOX: Malate oxidase | L-Malate + O2 <=> Hydrogen peroxide + Oxaloacetate | cytosol | 1.1.5.4 | - | -
MDH2: Malate dehydrogenase (ubiquinone 8 as acceptor) | L-Malate + Ubiquinone-8 => Oxaloacetate + Ubiquinol-8 | cytosol | - | mqo [b2210] | -
MDH3: Malate dehydrogenase (menaquinone 8 as acceptor) | L-Malate + Menaquinone 8 => Menaquinol 8 + Oxaloacetate | cytosol | - | mqo [b2210] | -
SUCOAS: Succinyl-CoA synthetase (ADP-forming) | ATP C10H12N5O13P3 + Coenzyme A + Succinate <=> ADP C10H12N5O10P2 + Phosphate + Succinyl-CoA | cytosol | 6.2.1.5 | sucC [b0728] and sucD [b0729] | -